Novobiocin biosynthesis in Pan paniscus
Subsystem of Path2Models BMID000000142379, a genome-scale metabolic model of Pan paniscus. It holds 1 reaction and 4 genes.
The model assigns no subsystems; reactions are grouped by the KEGG pathway of their KEGG reaction, so a group may be only a fragment of its pathway. Arrows are two-way because the pipeline did not curate directions.

1. L-tyrosine:2-oxoglutarate aminotransferase, EC 2.6.1.1, 2.6.1.5, 2.6.1.57, 2.6.1.9
   2-oxoglutarate + L-tyrosine zwitterion <=> 3-(4-hydroxyphenyl)pyruvate + L-glutamate  (intracellular)
   Genes: TAT or GOT1 or GOT2 or IL4I1

Genes: TAT, GOT1, GOT2, IL4I1